AGORA2 Acinetobacter baumannii ABNIH5: Lipopolysaccharide biosynthesis
Organism: Acinetobacter baumannii ABNIH5
30 reactions and 12 genes.

1. 3-deoxy-D-manno-octulosonic-acid 8-phosphate synthease, reversible, EC 2.5.1.55
   D-Arabinose 5-phosphate + H2O + Phosphoenolpyruvate ⇌ 3-Deoxy-D-manno-octulosonate 8-phosphate + phosphate  (cytosol)
   Genes: Acinetobacter_baumannii_ABNIH5__.RAST.CDS.3191
   MetaNetX MNXR3176

2. 3-deoxy-manno-octulosonate-8-phosphatase, EC 3.1.3.45
   H2O + 3-Deoxy-D-manno-octulosonate 8-phosphate → 3-Deoxy-D-manno-2-octulosonate + phosphate  (cytosol)
   Genes: Acinetobacter_baumannii_ABNIH5__.RAST.CDS.2355
   MetaNetX MNXR3175

3. 3-deoxy-manno-octulosonate cytidylyltransferase, EC 2.7.7.38
   CTP + 3-Deoxy-D-manno-2-octulosonate → CMP-3-deoxy-D-manno-octulosonate + Diphosphate  (cytosol)
   Genes: Acinetobacter_baumannii_ABNIH5__.RAST.CDS.355
   MetaNetX MNXR69298

4. 3-deoxy-D-manno-octulosonic acid transferase, EC 2.4.99.13
   CMP-3-deoxy-D-manno-octulosonate + KDO-lipid IV(A) ⇌ CMP + H+ + KDO(2)-lipid IV(A)  (cytosol)
   MetaNetX MNXR3620

5. Endotoxin Synthesis (lauroyl transferase), EC 2.3.1.-
   Dodecanoyl-ACP (n-C12:0ACP) + KDO(2)-lipid IV(A) → acyl carrier protein + KDO(2)-lipid IV(A) with laurate  (cytosol)
   Genes: Acinetobacter_baumannii_ABNIH5__.RAST.CDS.2014 or Acinetobacter_baumannii_ABNIH5__.RAST.CDS.1469 or Acinetobacter_baumannii_ABNIH5__.RAST.CDS.2337
   MetaNetX MNXR37169

6. Endotoxin Synthesis (myristoyl transferase), EC 2.3.1.-
   KDO(2)-lipid IV(A) with laurate + Myristoyl-ACP (n-C14:0ACP) → acyl carrier protein + KDO(2)-lipid (A)  (cytosol)
   MetaNetX MNXR26675

7. heptosyltransferase I (LPS core synthesis), EC 2.4.1.-
   ADP-L-glycero-D-manno-heptose + KDO(2)-lipid (A) → ADP + H+ + heptosyl-kdo2-lipidA  (cytosol)
   MetaNetX MNXR2941

8. heptosyltransferase II (LPS core synthesis), EC 2.4.1.-
   ADP-L-glycero-D-manno-heptose + heptosyl-kdo2-lipidA → ADP + H+ + heptosyl-heptosyl-kdo2-lipidA  (cytosol)
   MetaNetX MNXR2942

9. LPS heptose kinase I (LPS core synthesis), EC 2.7.1.166
   ATP + heptosyl-heptosyl-kdo2-lipidA → ADP + H+ + phospho-heptosyl-heptosyl-kdo2-lipidA  (cytosol)
   MetaNetX MNXR69227

10. heptosyltransferase III (LPS core synthesis), EC 2.4.1.-
   ADP-L-glycero-D-manno-heptose + phospho-heptosyl-heptosyl-kdo2-lipidA → ADP + H+ + heptosyl-phospho-heptosyl-heptosyl-kdo2-lipidA  (cytosol)
   MetaNetX MNXR83108

11. LPS heptose kinase II (LPS core synthesis), EC 2.7.1.167
   ATP + heptosyl-phospho-heptosyl-heptosyl-kdo2-lipidA → ADP + H+ + phospho-heptosyl-phospho-heptosyl-heptosyl-kdo2-lipidA  (cytosol)
   MetaNetX MNXR69228

12. 3-deoxy-D-manno-octulosonic acid transferase III (LPS core biosynthesis), EC 2.4.99.12
   CMP-3-deoxy-D-manno-octulosonate + phospho-heptosyl-phospho-heptosyl-heptosyl-kdo2-lipidA → CMP + H+ + kdo-phospho-heptosyl-phospho-heptosyl-heptosyl-kdo2-lipidA  (cytosol)
   MetaNetX MNXR69478

13. rhamnosyltransferase I (LPS core biosynthesis), EC 2.4.1.-
   dTDP-L-rhamnose + kdo-phospho-heptosyl-phospho-heptosyl-heptosyl-kdo2-lipidA → dTDP + H+ + inner core oligosaccharide lipid A (E coli)  (cytosol)
   MetaNetX MNXR94267

14. glucosyltransferase I (LPS core synthesis), EC 2.4.1.-
   inner core oligosaccharide lipid A (E coli) + UDPglucose → glucosyl-inner core oligosaccharide lipid A + H+ + UDP  (cytosol)
   MetaNetX MNXR94192

15. galactosyltransferase I (LPS core synthesis), EC 2.4.1.-
   glucosyl-inner core oligosaccharide lipid A + UDPglucose → galactosyl-glucosyl-inner core oligosaccharide lipid A + H+ + UDP  (cytosol)
   MetaNetX MNXR69104

16. glucosyltransferase II (LPS core synthesis), EC 2.4.1.-
   galactosyl-glucosyl-inner core oligosaccharide lipid A + UDPglucose → glucosyl-galactosyl-glucosyl-inner core oligosaccharide lipid A + H+ + UDP  (cytosol)
   MetaNetX MNXR69158

17. glucosyltransferase III (LPS core synthesis), EC 2.4.1.-
   glucosyl-galactosyl-glucosyl-inner core oligosaccharide lipid A + UDPglucose → glucosyl-glucosyl-galactosyl-glucosyl-inner core oligosaccharide lipid A + H+ + UDP  (cytosol)
   MetaNetX MNXR69159

18. heptosyltransferase IV (LPS core synthesis), EC 2.4.1.56
   ADP-L-glycero-D-manno-heptose + glucosyl-glucosyl-galactosyl-glucosyl-inner core oligosaccharide lipid A → ADP + core oligosaccharide lipid A + H+  (cytosol)
   MetaNetX MNXR83109

19. 3-deoxy-D-manno-octulosonic acid transferase, EC 2.4.99.12
   CMP-3-deoxy-D-manno-octulosonate + 2,3,23-Tetrakis(beta-hydroxymyristoyl)-D-glucosaminyl-1,6-beta-D-glucosamine 1,4-bisphosphate → CMP + H+ + KDO-lipid IV(A)  (cytosol)
   MetaNetX MNXR3619

20. sedoheptulose 7-phosphate isomerase (reversible), EC 5.3.1.-
   Sedoheptulose 7-phosphate ⇌ D-Glycero-D-manno-heptose 7-phosphate  (cytosol)
   MetaNetX MNXR19002

21. D-glycero-D-manno-heptose 7-phosphate kinase, EC 2.7.1.167, 2.7.7.70
   ATP + D-Glycero-D-manno-heptose 7-phosphate → ADP + D-Glycero-D-manno-heptose 1,7-bisphosphate + H+  (cytosol)
   MetaNetX MNXR58824

22. D-glycero-D-manno-heptose 1,7-bisphosphate phosphatase, EC 3.1.3.82, 3.1.3.83
   D-Glycero-D-manno-heptose 1,7-bisphosphate + H2O → D-Glycero-D-manno-heptose 1-phosphate + phosphate  (cytosol)
   MetaNetX MNXR2786

23. D-glycero-D-manno-hepose 1-phosphate adenyltransferase, EC 2.7.1.167, 2.7.7.70
   ATP + D-Glycero-D-manno-heptose 1-phosphate + H+ → ADP-D-glycero-D-manno-heptose + Diphosphate  (cytosol)
   MetaNetX MNXR74523

24. ADP-D-glycero-D-manno-heptose epimerase, EC 5.1.3.20
   ADP-D-glycero-D-manno-heptose → ADP-L-glycero-D-manno-heptose  (cytosol)
   MetaNetX MNXR74422

25. dTDP-4-dehydrorhamnose reductase, reversible, EC 1.1.1.133
   dTDP-4-dehydro-6-deoxy-L-mannose(2-) + H+ + NADPH ⇌ dTDP-L-rhamnose + NADP+  (cytosol)
   MetaNetX MNXR69950

26. UDP-3-O-acetylglucosamine deacetylase, EC 3.5.1.108
   H2O + UDP-3-O-(3-hydroxytetradecanoyl)-N-acetylglucosamine → Acetate + UDP-3-O-(3-hydroxytetradecanoyl)-D-glucosamine  (cytosol)
   Genes: Acinetobacter_baumannii_ABNIH5__.RAST.CDS.1632
   MetaNetX MNXR56025

27. UDP-3-O-(3-hydroxymyristoyl)glucosamine acyltransferase, EC 2.3.1.191
   (R)-3-Hydroxytetradecanoyl-[acyl-carrier protein] + UDP-3-O-(3-hydroxytetradecanoyl)-D-glucosamine → acyl carrier protein + H+ + UDP-2,3-bis(3-hydroxytetradecanoyl)glucosamine  (cytosol)
   Genes: Acinetobacter_baumannii_ABNIH5__.RAST.CDS.2650
   MetaNetX MNXR38093

28. Lipid A disaccaride synthase, EC 2.4.1.182
   2,3-Bis(3-hydroxytetradecanoyl)-beta-D-glucosaminyl 1-phosphate + UDP-2,3-bis(3-hydroxytetradecanoyl)glucosamine → H+ + Lipid A Disaccharide + UDP  (cytosol)
   Genes: Acinetobacter_baumannii_ABNIH5__.RAST.CDS.3953
   MetaNetX MNXR55674

29. Tetraacyldisaccharide 4kinase, EC 2.7.1.130
   ATP + Lipid A Disaccharide → ADP + H+ + 2,3,23-Tetrakis(beta-hydroxymyristoyl)-D-glucosaminyl-1,6-beta-D-glucosamine 1,4-bisphosphate  (cytosol)
   Genes: Acinetobacter_baumannii_ABNIH5__.RAST.CDS.354
   MetaNetX MNXR5010

30. UDP-sugar hydrolase, EC 3.6.1.45
   H2O + UDP-2,3-bis(3-hydroxytetradecanoyl)glucosamine → 2 H+ + 2,3-Bis(3-hydroxytetradecanoyl)-beta-D-glucosaminyl 1-phosphate + UMP  (cytosol)
   Genes: Acinetobacter_baumannii_ABNIH5__.RAST.CDS.3101 or Acinetobacter_baumannii_ABNIH5__.RAST.CDS.3102
   MetaNetX MNXR5314